A KEGG organism pathway
Organism: Thermovibrio ammonificans (Prokaryotes > Bacteria > Aquificota > Thermovibrio)
The steps and any description are KEGG's general ones. This genome's genes are matched to them by orthology.

[Reaction sequence 1]
1. D-Fructose 6-phosphate => D-Glucosamine 6-phosphate. L-Glutamine + D-Fructose 6-phosphate <=> L-Glutamate + D-Glucosamine 6-phosphate (R00768, EC 2.6.1.16). Catalysed by glutamine---fructose-6-phosphate transaminase (isomerizing): Theam_0827.
2. D-Glucosamine 6-phosphate => alpha-D-Glucosamine 1-phosphate. alpha-D-Glucosamine 1-phosphate <=> D-Glucosamine 6-phosphate (R02060, EC 5.4.2.10). Catalysed by phosphoglucosamine mutase: Theam_0890.
3. alpha-D-Glucosamine 1-phosphate => N-Acetyl-alpha-D-glucosamine 1-phosphate. Acetyl-CoA + alpha-D-Glucosamine 1-phosphate <=> CoA + N-Acetyl-alpha-D-glucosamine 1-phosphate (R05332, EC 2.3.1.157). Catalysed by bifunctional UDP-N-acetylglucosamine pyrophosphorylase / glucosamine-1-phosphate N-acetyltransferase: Theam_1726.
4. N-Acetyl-alpha-D-glucosamine 1-phosphate => UDP-N-acetyl-alpha-D-glucosamine. UTP + N-Acetyl-alpha-D-glucosamine 1-phosphate <=> Diphosphate + UDP-N-acetyl-alpha-D-glucosamine (R00416, EC 2.7.7.23). Catalysed by bifunctional UDP-N-acetylglucosamine pyrophosphorylase / glucosamine-1-phosphate N-acetyltransferase: Theam_1726.
5. UDP-N-acetyl-alpha-D-glucosamine => UDP-N-acetyl-3-(1-carboxyvinyl)-D-glucosamine. Phosphoenolpyruvate + UDP-N-acetyl-alpha-D-glucosamine <=> UDP-N-acetyl-3-(1-carboxyvinyl)-D-glucosamine + Orthophosphate (R00660, EC 2.5.1.7). Catalysed by UDP-N-acetylglucosamine 1-carboxyvinyltransferase: Theam_0824.
6. UDP-N-acetyl-3-(1-carboxyvinyl)-D-glucosamine => UDP-N-acetylmuramate. UDP-N-acetylmuramate + NAD+ <=> UDP-N-acetyl-3-(1-carboxyvinyl)-D-glucosamine + NADH + H+ (R03191, EC 1.3.1.98). Catalysed by UDP-N-acetylmuramate dehydrogenase: Theam_0717. Alternatively: UDP-N-acetylmuramate + NADP+ <=> UDP-N-acetyl-3-(1-carboxyvinyl)-D-glucosamine + NADPH + H+ (R03192, EC 1.3.1.98). Catalysed by UDP-N-acetylmuramate dehydrogenase: Theam_0717.

[Reaction sequence 2]
1. Sedoheptulose 7-phosphate <=> D-glycero-beta-D-manno-Heptose 7-phosphate (R05645, EC 5.3.1.28). Catalysed by D-sedoheptulose 7-phosphate isomerase: Theam_0440.
2. D-glycero-beta-D-manno-Heptose 7-phosphate => D-glycero-beta-D-manno-Heptose 1,7-bisphosphate. ATP + D-glycero-beta-D-manno-Heptose 7-phosphate <=> ADP + D-glycero-beta-D-manno-Heptose 1,7-bisphosphate (R05646, EC 2.7.1.167). Catalysed by D-glycero-beta-D-manno-heptose-7-phosphate kinase: Theam_0640.
3. D-glycero-beta-D-manno-Heptose 1,7-bisphosphate => D-glycero-beta-D-manno-Heptose 1-phosphate. D-glycero-beta-D-manno-Heptose 1,7-bisphosphate + H2O <=> D-glycero-beta-D-manno-Heptose 1-phosphate + Orthophosphate (R05647, EC 3.1.3.82). Catalysed by D-glycero-D-manno-heptose 1,7-bisphosphate phosphatase: Theam_1573.
4. D-glycero-beta-D-manno-Heptose 1-phosphate => ADP-D-glycero-beta-D-manno-heptose. ATP + D-glycero-beta-D-manno-Heptose 1-phosphate <=> Diphosphate + ADP-D-glycero-beta-D-manno-heptose (R05644, EC 2.7.7.70). Catalysed by D-glycero-beta-D-manno-heptose 1-phosphate adenylyltransferase: Theam_0212.
5. ADP-D-glycero-beta-D-manno-heptose <=> ADP-L-glycero-beta-D-manno-heptose (R05176, EC 5.1.3.20). Catalysed by ADP-L-glycero-D-manno-heptose 6-epimerase: Theam_1069.

[Reaction sequence 3]
1. D-Ribulose 5-phosphate => D-Arabinose 5-phosphate. D-Arabinose 5-phosphate <=> D-Ribulose 5-phosphate (R01530, EC 5.3.1.13). Catalysed by arabinose-5-phosphate isomerase: Theam_0464.
2. D-Arabinose 5-phosphate => 3-Deoxy-D-manno-octulosonate 8-phosphate. 3-Deoxy-D-manno-octulosonate 8-phosphate + Orthophosphate <=> Phosphoenolpyruvate + D-Arabinose 5-phosphate + H2O (R03254, EC 2.5.1.55). Catalysed by 2-dehydro-3-deoxyphosphooctonate aldolase (KDO 8-P synthase): Theam_1192.
3. 3-Deoxy-D-manno-octulosonate 8-phosphate => 3-Deoxy-D-manno-octulosonate. 3-Deoxy-D-manno-octulosonate 8-phosphate + H2O <=> 3-Deoxy-D-manno-octulosonate + Orthophosphate (R03350, EC 3.1.3.45). Catalysed by 3-deoxy-D-manno-octulosonate 8-phosphate phosphatase (KDO 8-P phosphatase): Theam_1154.
4. 3-Deoxy-D-manno-octulosonate => CMP-3-deoxy-D-manno-octulosonate. CTP + 3-Deoxy-D-manno-octulosonate <=> Diphosphate + CMP-3-deoxy-D-manno-octulosonate (R03351, EC 2.7.7.38). Catalysed by 3-deoxy-manno-octulosonate cytidylyltransferase (CMP-KDO synthetase): Theam_0719.

[Reaction sequence 4]
1. D-Glucose 1-phosphate => dTDP-glucose. dTTP + D-Glucose 1-phosphate <=> Diphosphate + dTDP-glucose (R02328, EC 2.7.7.24). Catalysed by glucose-1-phosphate thymidylyltransferase: Theam_0577.
2. dTDP-glucose => dTDP-4-oxo-6-deoxy-D-glucose. dTDP-glucose <=> dTDP-4-oxo-6-deoxy-D-glucose + H2O (R06513, EC 4.2.1.46). Catalysed by dTDP-glucose 4,6-dehydratase: Theam_0579.
3. dTDP-4-oxo-6-deoxy-D-glucose <=> dTDP-4-dehydro-beta-L-rhamnose (R06514, EC 5.1.3.13). Catalysed by dTDP-4-dehydrorhamnose 3,5-epimerase: Theam_0578.
4. dTDP-4-dehydro-beta-L-rhamnose => dTDP-L-rhamnose. dTDP-L-rhamnose + NADP+ <=> dTDP-4-dehydro-beta-L-rhamnose + NADPH + H+ (R02777, EC 1.1.1.133). Catalysed by dTDP-4-dehydrorhamnose reductase: Theam_0580.

[Reaction sequence 5]
1. D-Fructose 6-phosphate <=> D-Mannose 6-phosphate. D-Mannose 6-phosphate <=> D-Fructose 6-phosphate (R00772, EC 5.3.1.8). Catalysed by mannose-1-phosphate guanylyltransferase / mannose-6-phosphate isomerase: Theam_0790.
2. D-Mannose 6-phosphate <=> D-Mannose 1-phosphate (R01818, EC 5.4.2.8). Catalysed by mannose-1-phosphate guanylyltransferase / phosphomannomutase: Theam_0976.
3. D-Mannose 1-phosphate => GDP-mannose. GTP + D-Mannose 1-phosphate <=> Diphosphate + GDP-mannose (R00885, EC 2.7.7.13). Catalysed by mannose-1-phosphate guanylyltransferase / mannose-6-phosphate isomerase: Theam_0790; mannose-1-phosphate guanylyltransferase / phosphomannomutase: Theam_0976.

[Reaction sequence 6 (genes listed for only part of it)]
1. Sedoheptulose 7-phosphate <=> D-glycero-alpha-D-manno-Heptose 7-phosphate (R09769, EC 5.3.1.28). Catalysed by D-sedoheptulose 7-phosphate isomerase: Theam_0440.
2. D-glycero-alpha-D-manno-Heptose 7-phosphate => D-glycero-alpha-D-manno-Heptose 1,7-bisphosphate. Reaction R09770. No gene is listed for this step.
3. D-glycero-alpha-D-manno-Heptose 1,7-bisphosphate => D-glycero-alpha-D-manno-Heptose 1-phosphate. D-glycero-alpha-D-manno-Heptose 1,7-bisphosphate + H2O <=> D-glycero-alpha-D-manno-Heptose 1-phosphate + Orthophosphate (R09771, EC 3.1.3.83). Catalysed by D-glycero-D-manno-heptose 1,7-bisphosphate phosphatase: Theam_1573.
4. D-glycero-alpha-D-manno-Heptose 1-phosphate => GDP-D-glycero-alpha-D-manno-heptose. Reaction R09772. No gene is listed for this step.

[Reaction sequence 7 (genes listed for only part of it)]
1. UDP-N-acetyl-alpha-D-glucosamine => UDP-N-acetyl-2-amino-2-deoxy-D-glucuronate. UDP-N-acetyl-alpha-D-glucosamine + 2 NAD+ + H2O <=> UDP-N-acetyl-2-amino-2-deoxy-D-glucuronate + 2 NADH + 2 H+ (R00421, EC 1.1.1.136). Catalysed by UDP-N-acetyl-D-glucosamine/UDP-N-acetyl-D-galactosamine dehydrogenase: Theam_0601.
2. UDP-N-acetyl-2-amino-2-deoxy-D-glucuronate <=> UDP-N-acetyl-D-galactosaminuronic acid. Reaction R08706. No gene is listed for this step.
3. From the substrate of step 1: UDP-N-acetyl-alpha-D-glucosamine <=> UDP-N-acetyl-D-galactosamine. Reaction R00418. No gene is listed for this step.
4. UDP-N-acetyl-D-galactosamine => UDP-N-acetyl-D-galactosaminuronic acid. UDP-N-acetyl-D-galactosamine + 2 NAD+ + H2O <=> UDP-N-acetyl-D-galactosaminuronic acid + 2 NADH + 2 H+ (R06894, EC 1.1.1.-). Catalysed by UDP-N-acetyl-D-glucosamine/UDP-N-acetyl-D-galactosamine dehydrogenase: Theam_0601.

[Further reactions]
  D-Glucose 1-phosphate => UDP-glucose. UTP + D-Glucose 1-phosphate <=> Diphosphate + UDP-glucose (R00289, EC 2.7.7.9). Catalysed by UTP--glucose-1-phosphate uridylyltransferase: Theam_0234.
  UDP-glucose => UDP-glucuronate. UDP-glucose + H2O + 2 NAD+ <=> UDP-glucuronate + 2 NADH + 2 H+ (R00286, EC 1.1.1.22). Catalysed by UDPglucose 6-dehydrogenase: Theam_0450.
  alpha-D-Galactose 1-phosphate => UDP-alpha-D-galactose. UDP-glucose + alpha-D-Galactose 1-phosphate <=> D-Glucose 1-phosphate + UDP-alpha-D-galactose (R00955, EC 2.7.7.12). Catalysed by UDPglucose--hexose-1-phosphate uridylyltransferase: Theam_0979.
  UDP-glucose <=> UDP-alpha-D-galactose (R00291, EC 5.1.3.2). Catalysed by UDP-glucose 4-epimerase: Theam_0654.
  GDP-mannose => GDP-D-mannuronate. GDP-mannose + H2O + 2 NAD+ <=> GDP-D-mannuronate + 2 NADH + 2 H+ (R00880, EC 1.1.1.132). Catalysed by GDP-mannose 6-dehydrogenase: Theam_0797.
  alpha-D-Glucose 6-phosphate <=> D-Fructose 6-phosphate (R13199, EC 5.3.1.9). Catalysed by glucose-6-phosphate isomerase: Theam_0974.

Name of this pathway: Biosynthesis of nucleotide sugars - Thermovibrio ammonificans
KEGG pathway tam01250
Class: Pathway map

[Modules complete in this genome]
  CMP-KDO biosynthesis, ribulose-5P => CMP-KDO (M00063)
  ADP-LDmanHep biosynthesis, sedoheptulose-7P => ADP-LDmanHep (M00064)
  dTDP-L-Rha biosynthesis, Glc-1P => dTDP-L-Rha (M00793)
  UDP-GlcNAc biosynthesis, prokaryotes, Fru-6P => UDP-GlcNAc (M00909)
  UDP-MurNAc biosynthesis, Fru-6P => UDP-MurNAc (M00995)
  UDP-GlcA/GalA biosynthesis, UDP-Glc => UDP-GlcA => UDP-GalA (M00999)
  GDP-Man biosynthesis, Fru-6P => GDP-Man (M01000)
